SGB_006 (petemeng/metagenomics-best-practices): L-lactaldehyde degradation (anaerobic)
Organism: an organism or community that the file does not name
4 reactions and 1 gene.

reaction | equation | compartment | EC | gene rule | PMID
rxn01305_c0: 1,2-Ethanediol:NAD+ oxidoreductase | NAD + 1,2-Ethanediol ⇌ H+ + NADH + Glycolaldehyde | cytosol | 1.1.1.77 | SGB_006__k141_39141_3 | -
rxn01615_c0: Propane-1,2-diol:NAD+ oxidoreductase | NAD + 1,2-Propanediol ⇌ H+ + NADH + L-Lactaldehyde | cytosol | 1.1.1.77 | SGB_006__k141_39141_3 | -
rxn15317_c0: (S)-Propane-1,2-diol:NAD+ oxidoreductase | NAD + (2S)-propane-1,2-diol ⇌ H+ + NADH + L-Lactaldehyde | cytosol | 1.1.1.77 | SGB_006__k141_39141_3 | -
rxn02209_c0: (R)-Propane-1,2-diol:NAD+ oxidoreductase | NAD + (R)-1,2-Propanediol ⇌ H+ + NADH + D-Lactaldehyde | cytosol | 1.1.1.77 | SGB_006__k141_39141_3 | -